370_genome (pavan-kumar-s/community_modelling): oleate beta-oxidation
Organism: an organism or community that the file does not name
33 reactions and 4 genes.

1. Butanoate:CoA ligase (AMP-forming) (rxn00873_c0), EC 6.2.1.3
   ATP + CoA + Butyrate -> H+ + AMP + PPi + Butyryl-CoA  (cytosol)
   Genes: NODE_1_938702_936915 or NODE_1_547696_545921 or NODE_2_264072_262264 or NODE_3_23085_24905

2. Palmitate:CoA ligase (AMP-forming) (rxn00947_c0), EC 6.2.1.3
   ATP + CoA + Palmitate -> H+ + AMP + PPi + Palmitoyl-CoA  (cytosol)
   Genes: NODE_1_938702_936915 or NODE_1_547696_545921 or NODE_2_264072_262264 or NODE_3_23085_24905

3. FACOAL140(ISO) (rxn05247_c0), EC 6.2.1.3
   ATP + CoA + fa1 -> AMP + PPi + fa1coa  (cytosol)
   Genes: NODE_1_938702_936915 or NODE_1_547696_545921 or NODE_2_264072_262264 or NODE_3_23085_24905

4. FACOAL150(anteiso) (rxn05248_c0), EC 6.2.1.3
   ATP + CoA + fa4 -> AMP + PPi + fa4coa  (cytosol)
   Genes: NODE_1_938702_936915 or NODE_1_547696_545921 or NODE_2_264072_262264 or NODE_3_23085_24905

5. FACOAL150(ISO) (rxn05249_c0), EC 6.2.1.3
   ATP + CoA + fa3 -> AMP + PPi + fa3coa  (cytosol)
   Genes: NODE_1_938702_936915 or NODE_1_547696_545921 or NODE_2_264072_262264 or NODE_3_23085_24905

6. FACOAL160(ISO) (rxn05250_c0), EC 6.2.1.3
   ATP + CoA + fa6 -> AMP + PPi + fa6coa  (cytosol)
   Genes: NODE_1_938702_936915 or NODE_1_547696_545921 or NODE_2_264072_262264 or NODE_3_23085_24905

7. FACOAL170(anteiso) (rxn05251_c0), EC 6.2.1.3
   ATP + CoA + fa12 -> AMP + PPi + fa12coa  (cytosol)
   Genes: NODE_1_938702_936915 or NODE_1_547696_545921 or NODE_2_264072_262264 or NODE_3_23085_24905

8. FACOAL170(ISO) (rxn05252_c0), EC 6.2.1.3
   ATP + CoA + fa11 -> AMP + PPi + fa11coa  (cytosol)
   Genes: NODE_1_938702_936915 or NODE_1_547696_545921 or NODE_2_264072_262264 or NODE_3_23085_24905

9. acyl-coenzyme A ligase (rxn05736_c0), EC 6.2.1.3
   ATP + CoA + Myristic acid -> H+ + AMP + PPi + Myristoyl-CoA  (cytosol)
   Genes: NODE_1_938702_936915 or NODE_1_547696_545921 or NODE_2_264072_262264 or NODE_3_23085_24905

10. fatty-acid-CoA ligase (decanoate transport via vectoral Co-A coupling) (rxn08448_c0), EC 6.2.1.3
   ATP [cytosol] + CoA [cytosol] + H+ [extracellular space] + Decanoate [extracellular space] -> 2 H+ [cytosol] + AMP [cytosol] + PPi [cytosol] + Decanoyl-CoA [cytosol]
   Genes: NODE_1_938702_936915 or NODE_1_547696_545921 or NODE_2_264072_262264 or NODE_3_23085_24905

11. fatty-acid-CoA ligase (dodecanoate transport via vectoral Co-A coupling) (rxn08449_c0), EC 6.2.1.3
   ATP [cytosol] + CoA [cytosol] + H+ [extracellular space] + ddca [extracellular space] -> 2 H+ [cytosol] + AMP [cytosol] + PPi [cytosol] + Lauroyl-CoA [cytosol]
   Genes: NODE_1_938702_936915 or NODE_1_547696_545921 or NODE_2_264072_262264 or NODE_3_23085_24905

12. fatty-acid-CoA ligase (tetradecanoate transport via vectoral Co-A coupling) (rxn08450_c0), EC 6.2.1.3
   ATP [cytosol] + CoA [cytosol] + H+ [extracellular space] + Myristic acid [extracellular space] -> 2 H+ [cytosol] + AMP [cytosol] + PPi [cytosol] + Myristoyl-CoA [cytosol]
   Genes: NODE_1_938702_936915 or NODE_1_547696_545921 or NODE_2_264072_262264 or NODE_3_23085_24905

13. fatty-acid-CoA ligase (tetradecenoate transport via vectoral Co-A coupling) (rxn08451_c0), EC 6.2.1.3
   ATP [cytosol] + CoA [cytosol] + H+ [extracellular space] + tetradecenoate [extracellular space] -> H+ [cytosol] + AMP [cytosol] + PPi [cytosol] + Tetradecenoyl-CoA [cytosol]
   Genes: NODE_1_938702_936915 or NODE_1_547696_545921 or NODE_2_264072_262264 or NODE_3_23085_24905

14. fatty-acid-CoA ligase (hexadecanoate transport via vectoral Co-A coupling) (rxn08452_c0), EC 6.2.1.3
   ATP [cytosol] + CoA [cytosol] + H+ [extracellular space] + Palmitate [extracellular space] -> 2 H+ [cytosol] + AMP [cytosol] + PPi [cytosol] + Palmitoyl-CoA [cytosol]
   Genes: NODE_1_938702_936915 or NODE_1_547696_545921 or NODE_2_264072_262264 or NODE_3_23085_24905

15. fatty-acid-CoA ligase (hexadecenoate transport via vectoral Co-A coupling) (rxn08453_c0), EC 6.2.1.3
   ATP [cytosol] + CoA [cytosol] + H+ [extracellular space] + hexadecenoate [extracellular space] -> H+ [cytosol] + AMP [cytosol] + PPi [cytosol] + Hexadecenoyl-CoA [cytosol]
   Genes: NODE_1_938702_936915 or NODE_1_547696_545921 or NODE_2_264072_262264 or NODE_3_23085_24905

16. fatty-acid-CoA ligase (octadecanoate transport via vectoral Co-A coupling) (rxn08454_c0), EC 6.2.1.3
   ATP [cytosol] + CoA [cytosol] + H+ [extracellular space] + ocdca [extracellular space] -> 2 H+ [cytosol] + AMP [cytosol] + PPi [cytosol] + strcoa [cytosol]
   Genes: NODE_1_938702_936915 or NODE_1_547696_545921 or NODE_2_264072_262264 or NODE_3_23085_24905

17. fatty-acid-CoA ligase (octadecenoate transport via vectoral Co-A coupling) (rxn08455_c0), EC 6.2.1.3
   ATP [cytosol] + CoA [cytosol] + H+ [extracellular space] + octadecenoate [extracellular space] -> H+ [cytosol] + AMP [cytosol] + PPi [cytosol] + Octadecenoyl-CoA [cytosol]
   Genes: NODE_1_938702_936915 or NODE_1_547696_545921 or NODE_2_264072_262264 or NODE_3_23085_24905

18. fatty-acid-CoA ligase (hexanoate transport via vectoral Co-A coupling) (rxn08456_c0), EC 6.2.1.3
   ATP [cytosol] + CoA [cytosol] + H+ [extracellular space] + Hexanoate [extracellular space] -> 2 H+ [cytosol] + AMP [cytosol] + PPi [cytosol] + Hexanoyl-CoA [cytosol]
   Genes: NODE_1_938702_936915 or NODE_1_547696_545921 or NODE_2_264072_262264 or NODE_3_23085_24905

19. fatty-acid-CoA ligase (octanoate transport via vectoral Co-A coupling) (rxn08457_c0), EC 6.2.1.3
   ATP [cytosol] + CoA [cytosol] + H+ [extracellular space] + octanoate [extracellular space] -> 2 H+ [cytosol] + AMP [cytosol] + PPi [cytosol] + Octanoyl-CoA [cytosol]
   Genes: NODE_1_938702_936915 or NODE_1_547696_545921 or NODE_2_264072_262264 or NODE_3_23085_24905

20. octanoyl-CoA ligase (rxn09444_c0), EC 6.2.1.3
   ATP + CoA + octanoate -> H+ + AMP + PPi + Octanoyl-CoA  (cytosol)
   Genes: NODE_1_938702_936915 or NODE_1_547696_545921 or NODE_2_264072_262264 or NODE_3_23085_24905

21. fatty-acid--CoA ligase (octadecynoate) (rxn09447_c0), EC 6.2.1.3
   ATP + CoA + octadecynoate -> AMP + PPi + Octadecynoyl-CoA  (cytosol)
   Genes: NODE_1_938702_936915 or NODE_1_547696_545921 or NODE_2_264072_262264 or NODE_3_23085_24905

22. acyl-coenzyme A ligase (rxn09449_c0), EC 6.2.1.3
   ATP + CoA + ocdca -> H+ + AMP + PPi + strcoa  (cytosol)
   Genes: NODE_1_938702_936915 or NODE_1_547696_545921 or NODE_2_264072_262264 or NODE_3_23085_24905

23. acyl-coenzyme A ligase (rxn09452_c0), EC 6.2.1.3
   ATP + CoA + ddca -> H+ + AMP + PPi + Lauroyl-CoA  (cytosol)
   Genes: NODE_1_938702_936915 or NODE_1_547696_545921 or NODE_2_264072_262264 or NODE_3_23085_24905

24. fatty-acid--CoA ligase (decanoate), peroxisomal (rxn09453_c0), EC 6.2.1.3
   ATP + CoA + Decanoate -> H+ + AMP + PPi + Decanoyl-CoA  (cytosol)
   Genes: NODE_1_938702_936915 or NODE_1_547696_545921 or NODE_2_264072_262264 or NODE_3_23085_24905

25. fatty-acid--CoA ligase (Iso-C16:1) (rxn10019_c0), EC 6.2.1.3
   ATP + CoA + Fatty acid (Iso-C16:1) <-> H+ + AMP + PPi + Iso-C16:1 CoA  (cytosol)
   Genes: NODE_1_938702_936915 or NODE_1_547696_545921 or NODE_2_264072_262264 or NODE_3_23085_24905

26. fatty-acid--CoA ligase (anteiso-C17:1) (rxn10020_c0), EC 6.2.1.3
   ATP + CoA + Fatty acid (Anteiso-C17:1) <-> H+ + AMP + PPi + Anteiso-C17:1 CoA  (cytosol)
   Genes: NODE_1_938702_936915 or NODE_1_547696_545921 or NODE_2_264072_262264 or NODE_3_23085_24905

27. fatty-acid--CoA ligase (Iso-C17:1) (rxn10021_c0), EC 6.2.1.3
   ATP + CoA + Fatty acid (Iso-C17:1) <-> H+ + AMP + PPi + Iso-C17:1 CoA  (cytosol)
   Genes: NODE_1_938702_936915 or NODE_1_547696_545921 or NODE_2_264072_262264 or NODE_3_23085_24905

28. fatty-acid--CoA ligase (Iso-C14:0) (rxn10404_c0), EC 6.2.1.3
   ATP + CoA + fa1 -> AMP + PPi + Iso-C14:0 CoA  (cytosol)
   Genes: NODE_1_938702_936915 or NODE_1_547696_545921 or NODE_2_264072_262264 or NODE_3_23085_24905

29. fatty-acid--CoA ligase (anteiso-C15:0) (rxn10405_c0), EC 6.2.1.3
   ATP + CoA + fa4 -> AMP + PPi + Anteiso-C15:0 CoA  (cytosol)
   Genes: NODE_1_938702_936915 or NODE_1_547696_545921 or NODE_2_264072_262264 or NODE_3_23085_24905

30. fatty-acid--CoA ligase (Iso-C15:0) (rxn10406_c0), EC 6.2.1.3
   ATP + CoA + fa3 -> AMP + PPi + Iso-C15:0 CoA  (cytosol)
   Genes: NODE_1_938702_936915 or NODE_1_547696_545921 or NODE_2_264072_262264 or NODE_3_23085_24905

31. fatty-acid--CoA ligase (Iso-C16:0) (rxn10407_c0), EC 6.2.1.3
   ATP + CoA + fa6 -> AMP + PPi + Iso-C16:0 CoA  (cytosol)
   Genes: NODE_1_938702_936915 or NODE_1_547696_545921 or NODE_2_264072_262264 or NODE_3_23085_24905

32. fatty-acid--CoA ligase (Iso-C17:0) (rxn10409_c0), EC 6.2.1.3
   ATP + CoA + fa11 -> AMP + PPi + Iso-C17:0 CoA  (cytosol)
   Genes: NODE_1_938702_936915 or NODE_1_547696_545921 or NODE_2_264072_262264 or NODE_3_23085_24905

33. acyl coa transferase (c18:1(c9)) (rxn12282_c0), EC 6.2.1.3
   ATP + CoA + Oleate -> H+ + AMP + PPi + cis-octadec-9-enoyl-coa  (cytosol)
   Genes: NODE_1_938702_936915 or NODE_1_547696_545921 or NODE_2_264072_262264 or NODE_3_23085_24905

Genes: NODE_1_938702_936915, NODE_1_547696_545921, NODE_2_264072_262264, NODE_3_23085_24905